MetaCyc:GDP-mannose biosynthesis in Arabidopsis thaliana
Subsystem of Model Exported from COBRA Toolbox (emilpaulitz/PCM), a genome-scale metabolic model of Arabidopsis thaliana. It holds 3 reactions and 1 gene.

1. D-mannose-6-phosphate aldose-ketose-isomerase (R00772), EC 5.3.1.8
   2 H+, proton + D-Mannose 6-phosphate + 0.306794 prot_standard => D-Fructose 6-phosphate  (chloroplast)
   Note: Evidence and GPR from Uniprot or BRENDA

2. alpha-D-Glucose 6-phosphate ketol-isomerase (reversible) (R02740_REV), EC 5.3.1.9
   D-Fructose 6-phosphate + 0.028653 prot_Q8H103 => alpha-D-Glucose 6-phosphate  (chloroplast)
   Genes: PGI1 [At4g24620]

3. alpha-D-Glucose 6-phosphate ketol-isomerase (R02740), EC 5.3.1.9
   alpha-D-Glucose 6-phosphate + 0.00559293 prot_Q8H103 => D-Fructose 6-phosphate  (chloroplast)
   Genes: PGI1 [At4g24620]